Pathway: Pinene, camphor and geraniol degradation - Escherichia coli APEC O78 (APEC)
KEGG pathway ecoa00907
Organism: Escherichia coli APEC O78 (APEC) (Prokaryotes > Bacteria > Enterobacteria > Escherichia)
Derived from the reference map by orthology, which does not show that the pathway is active here.
Class: Metabolism > Metabolism of terpenoids and polyketides

Reactions:
* Geraniol => Geranial. Geraniol + NADP+ <=> Geranial + NADPH + H+ (R03581, EC 1.1.1.183). Catalysed by alcohol/geraniol dehydrogenase (NADP+): APECO78_02315.
* 7-Methyl-3-oxo-6-octenoyl-CoA => 5-Methylhex-4-enoyl-CoA. 7-Methyl-3-oxo-6-octenoyl-CoA + CoA <=> 5-Methylhex-4-enoyl-CoA + Acetyl-CoA (R08091, EC 2.3.1.16). Catalysed by acetyl-CoA acyltransferase: fadI (APECO78_15525), fadA (APECO78_23045).
* (2E)-5-Methylhexa-2,4-dienoyl-CoA => 3-Hydroxy-5-methylhex-4-enoyl-CoA. (2E)-5-Methylhexa-2,4-dienoyl-CoA + H2O <=> 3-Hydroxy-5-methylhex-4-enoyl-CoA (R08093, EC 4.2.1.17). Catalysed by enoyl-CoA hydratase: APECO78_10700; 3-hydroxyacyl-CoA dehydrogenase / enoyl-CoA hydratase / 3-hydroxybutyryl-CoA epimerase: fadJ (APECO78_15520); 3-hydroxyacyl-CoA dehydrogenase / enoyl-CoA hydratase / 3-hydroxybutyryl-CoA epimerase / enoyl-CoA isomerase: fadB (APECO78_23050).
* 3-Hydroxy-5-methylhex-4-enoyl-CoA => 5-Methyl-3-oxo-4-hexenoyl-CoA. 3-Hydroxy-5-methylhex-4-enoyl-CoA + NAD+ <=> 5-Methyl-3-oxo-4-hexenoyl-CoA + NADH + H+ (R08094, EC 1.1.1.35). Catalysed by 3-hydroxyacyl-CoA dehydrogenase / enoyl-CoA hydratase / 3-hydroxybutyryl-CoA epimerase: fadJ; 3-hydroxyacyl-CoA dehydrogenase / enoyl-CoA hydratase / 3-hydroxybutyryl-CoA epimerase / enoyl-CoA isomerase: fadB.
* 5-Methyl-3-oxo-4-hexenoyl-CoA => 3-Methylcrotonyl-CoA. 5-Methyl-3-oxo-4-hexenoyl-CoA + CoA <=> 3-Methylcrotonyl-CoA + Acetyl-CoA (R08095, EC 2.3.1.16). Catalysed by acetyl-CoA acyltransferase: fadI, fadA.
* cis-2-Methyl-5-isopropylhexa-2,5-dienoyl-CoA => 3-Hydroxy-2,6-dimethyl-5-methylene-heptanoyl-CoA. cis-2-Methyl-5-isopropylhexa-2,5-dienoyl-CoA + H2O <=> 3-Hydroxy-2,6-dimethyl-5-methylene-heptanoyl-CoA (R06411, EC 4.2.1.17). Catalysed by enoyl-CoA hydratase: APECO78_10700; 3-hydroxyacyl-CoA dehydrogenase / enoyl-CoA hydratase / 3-hydroxybutyryl-CoA epimerase: fadJ; 3-hydroxyacyl-CoA dehydrogenase / enoyl-CoA hydratase / 3-hydroxybutyryl-CoA epimerase / enoyl-CoA isomerase: fadB.
* trans-2-Methyl-5-isopropylhexa-2,5-dienoyl-CoA => 3-Hydroxy-2,6-dimethyl-5-methylene-heptanoyl-CoA. trans-2-Methyl-5-isopropylhexa-2,5-dienoyl-CoA + H2O <=> 3-Hydroxy-2,6-dimethyl-5-methylene-heptanoyl-CoA (R06412, EC 4.2.1.17). Catalysed by enoyl-CoA hydratase: APECO78_10700; 3-hydroxyacyl-CoA dehydrogenase / enoyl-CoA hydratase / 3-hydroxybutyryl-CoA epimerase: fadJ; 3-hydroxyacyl-CoA dehydrogenase / enoyl-CoA hydratase / 3-hydroxybutyryl-CoA epimerase / enoyl-CoA isomerase: fadB.
* Nerol => cis-Citral. Nerol + NADP+ <=> cis-Citral + NADPH + H+ (R08083, EC 1.1.1.183). Catalysed by alcohol/geraniol dehydrogenase (NADP+): APECO78_02315.

Compounds on the reference map, across all species:
Acetyl-CoA; 2-Methylpropanoyl-CoA; (+)-Camphor; (-)-Camphor; 3-(4-Methylpent-3-en-1-yl)pent-2-enedioyl-CoA; Geranial; Geraniol; Geranoyl-CoA; alpha-Pinene-oxide; 5-Oxo-1,2-campholide; (+)-Bornane-2,5-dione; 3-Methylcrotonyl-CoA; (+)-exo-5-Hydroxycamphor; (Z)-2-Methyl-5-isopropylhexa-2,5-dienal; 3-Hydroxy-3-(4-methylpent-3-en-1-yl)glutaryl-CoA; [(1R)-2,2,3-Trimethyl-5-oxocyclopent-3-enyl]acetyl-CoA; cis-Citral; (R)-(+)-Citronellal; beta-Citronellol; Nerol; alpha-Pinene; Pinocarvone; (S)-(-)-Citronellal; (-)-Citronellol; Myrtenol; Myrtenal; Myrtenic acid; Pinocarveol; trans-2-Methyl-5-isopropylhexa-2,5-dienal; trans-2-Methyl-5-isopropylhexa-2,5-dienoic acid; cis-2-Methyl-5-isopropylhexa-2,5-dienoic acid; trans-2-Methyl-5-isopropylhexa-2,5-dienoyl-CoA; cis-2-Methyl-5-isopropylhexa-2,5-dienoyl-CoA; 3-Hydroxy-2,6-dimethyl-5-methylene-heptanoyl-CoA; 2,6-Dimethyl-5-methylene-3-oxo-heptanoyl-CoA; 3-Isopropylbut-3-enoyl-CoA; 3-Isopropyl-3-butenoic acid; Geranic acid; Citronellate; Citronellyl-CoA; trans-Geranyl-CoA; 7-Methyl-3-oxo-6-octenoyl-CoA; (2E)-5-Methylhexa-2,4-dienoyl-CoA; 3-Hydroxy-5-methylhex-4-enoyl-CoA; 5-Methylhex-4-enoyl-CoA; 5-Methyl-3-oxo-4-hexenoyl-CoA; [(1R)-2,2,3-Trimethyl-5-oxocyclopent-3-enyl]acetate; Bornane-2,6-dione; [(2R)-3,3,4-Trimethyl-6-oxo-3,6-dihydro-1H-pyran-2-yl]acetyl-CoA; (+)-6-exo-Hydroxycamphor; (+)-6-endo-Hydroxycamphor; [(1S)-4-Hydroxy-2,2,3-trimethylcyclopent-3-enyl]acetate; (-)-Bornane-2,5-dione; (-)-5-Oxo-1,2-campholide; (-)-3-exo-Hydroxycamphor

Related pathways:
* Valine, leucine and isoleucine degradation
